Riboflavin metabolism in an organism or community that the file does not name
Subsystem of Model Exported from COBRA Toolbox (emilpaulitz/PCM), a genome-scale metabolic model of an organism or community that the file does not name. It holds 12 reactions and 5 genes.

reaction | equation | compartment | EC | gene rule | PMID
R00425: GTP 7,8-8,9-dihydrolase (diphosphate-forming) | 4 H2O, water + Guanosine triphosphate <-> 2 Orthophosphate + Formate + H+, proton + 2,5-Diamino-6-(5-phospho-D-ribosylamino)pyrimidin-4(3H)-one | chloroplast | 3.5.4.25 | ATTanz_1_5G63710 | -
R07280: 5-amino-6-(5-phospho-D-ribitylamino)uracil phosphohydrolase | H2O, water + 5-Amino-6-(5'-phospho-D-ribitylamino)uracil <-> Orthophosphate + 2 H+, proton + 5-Amino-6-(1-D-ribitylamino)uracil | chloroplast | 3.1.3.104 | ATTanz_1_4G18680 | -
R07281: D-ribulose 5-phosphate formate-lyase (L-3,4-dihydroxybutan-2-one 4-phosphate-forming) | H+, proton + Ribulose 5-phosphate -> Formate + L-3,4-Dihydroxybutan-2-one 4-phosphate | chloroplast | 4.1.99.12 | ATTanz_1_5G63710 | -
R04457: lumazine synthase; 2.5.1.78 | 5-Amino-6-(1-D-ribitylamino)uracil + L-3,4-Dihydroxybutan-2-one 4-phosphate <-> 2 H2O, water + Orthophosphate + 2 H+, proton + 6,7-Dimethyl-8-(D-ribityl)lumazine | chloroplast | 2.5.1.78 | - | -
R03459: diaminohydroxyphosphoribosylaminopyrimidine deaminase; 3.5.4.26 | H2O, water + H+, proton + 2,5-Diamino-6-(5-phospho-D-ribosylamino)pyrimidin-4(3H)-one -> Ammonia + 5-Amino-6-(5'-phosphoribosylamino)uracil | chloroplast | 3.5.4.26 | ATTanz_1_4G28010 | -
R03458: aminodioxyphosphoribosylaminopyrimidine reductase; 1.1.1.193 | NADPH + H+, proton + 5-Amino-6-(5'-phosphoribosylamino)uracil -> NADP+ + 5-Amino-6-(5'-phospho-D-ribitylamino)uracil | chloroplast | 1.1.1.193 | ATTanz_1_4G28010 | -
R00160: FAD nucleotidohydrolase; 3.6.1.18 | H2O, water + FAD; Flavin adenine dinucleotide -> Adenosine 5-monophosphate + 2 H+, proton + FMN; Riboflavin-5-phosphate | chloroplast | 3.6.1.18 | ATTanz_1_2G41280 | -
R00161: FAD synthase; 2.7.7.2 | Adenosine 5-triphosphate + H+, proton + FMN; Riboflavin-5-phosphate -> Diphosphate, Pyrophosphate + FAD; Flavin adenine dinucleotide | chloroplast | 2.7.7.2 | - | -
R09520: FADH2:NADP+ oxidoreductase | NADPH + H+, proton + FAD; Flavin adenine dinucleotide <-> NADP+ + FADH2 | chloroplast | 1.5.1.30, 1.5.1.45 | - | -
R00549: riboflavin kinase; 2.7.1.26 | Adenosine 5-triphosphate + H+, proton + Riboflavin -> Adenosine 5-diphosphate + FMN; Riboflavin-5-phosphate | chloroplast | 2.7.1.26 | - | -
R00066: riboflavin synthase; 2.5.1.9 | 2 6,7-Dimethyl-8-(D-ribityl)lumazine -> 5-Amino-6-(1-D-ribitylamino)uracil + Riboflavin | chloroplast | 2.5.1.9 | ATTanz_1_2G20840 | -
Tr_riboflav: riboflavin transporter | Riboflavin [chloroplast] -> Riboflavin [cytosol] | several | - | - | -

Genes: ATTanz_1_5G63710, ATTanz_1_4G18680, ATTanz_1_4G28010, ATTanz_1_2G20840, ATTanz_1_2G41280